One subsystem of SRR9206339.asm1 (Gibbons-Lab/2021_microbiome_course_data), a genome-scale metabolic model of an organism or community that the file does not name: 46 reactions and 18 genes.
The model file names no subsystems; reactions are grouped by the subsystem or pathway that their identifiers have in BiGG, VMH, KEGG or MetaCyc, so a group may be only a fragment of its pathway.

1. Adenylate kinase (Inorganic triphosphate), EC 2.7.4.3
   AMP + Inorganic triphosphate ⇌ ADP + Diphosphate  (cytosol)
   Genes: k141_30_9

2. Adenylate kinase (Inorganic triphosphate)
   AMP + Inorganic triphosphate ⇌ ADP + Diphosphate  (cytosol)
   Genes: k141_30_9

3. NCAIR synthetase and NCAIR mutase
   5-amino-1-(5-phospho-D-ribosyl)imidazole + ATP + Bicarbonate → 5-amino-1-(5-phospho-D-ribosyl)imidazole-4-carboxylate + ADP + H+ + Phosphate  (cytosol)
   Genes: k141_13_13 and k141_13_14

4. Aspartate carbamoyltransferase
   L-Aspartate + Carbamoyl phosphate → N-Carbamoyl-L-aspartate + H+ + Phosphate  (cytosol)
   Genes: k141_2_3

5. DTTP cytidine 5'-phosphotransferase
   Cytidine + DTTP ⇌ CMP + DTDP + H+  (cytosol)
   Genes: k141_36_32

6. CMP deaminase, EC 3.5.4.12
   CMP + H2O + H+ → Ammonium + UMP  (cytosol)
   Genes: k141_75_58

7. CTP synthase  NH3, EC 6.3.4.2
   ATP + Ammonium + UTP → ADP + CTP + 2 H+ + Phosphate  (cytosol)
   Genes: k141_11_67

8. Cytidine kinase (ATP)
   ATP + Cytidine → ADP + CMP + H+  (cytosol)
   Genes: k141_36_32

9. Cytidine kinase (GTP)
   Cytidine + GTP → CMP + GDP + H+  (cytosol)
   Genes: k141_36_32

10. Cytidylate kinase (dCMP,dGTP)
   Cytidine + DGTP ⇌ CMP + DGDP + H+  (cytosol)
   Genes: k141_36_32

11. DATP cytidine 5'-phosphotransferase
   Cytidine + DATP → CMP + DADP + H+  (cytosol)
   Genes: k141_36_32

12. Deoxyadenosine kinase
   ATP + Deoxyadenosine → ADP + DAMP + H+  (cytosol)
   Genes: k141_11_38

13. DATP uridine 5'-phosphotransferase
   DATP + Uridine → DADP + UMP + H+  (cytosol)
   Genes: k141_36_32

14. DCTP cytidine 5'-phosphotransferase
   Cytidine + DCTP → CMP + DCDP + H+  (cytosol)
   Genes: k141_36_32

15. ATP deoxyguanosine 5'-phosphotransferase
   ATP + Deoxyguanosine → ADP + DGMP + H+  (cytosol)
   Genes: k141_11_38

16. DGTP uridine 5'-phosphotransferase
   DGTP + Uridine → DGDP + UMP + H+  (cytosol)
   Genes: k141_36_32

17. Dihydoorotic acid dehydrogenase NAD
   (S)-Dihydroorotate + Nicotinamide adenine dinucleotide → H+ + Nicotinamide adenine dinucleotide - reduced + Orotate  (cytosol)
   Genes: k141_2_150 or (k141_2_8 and k141_2_9)

18. DTTP uridine 5'-phosphotransferase
   DTTP + Uridine → DTDP + UMP + H+  (cytosol)
   Genes: k141_36_32

19. DUTP cytidine 5'-phosphotransferase
   Cytidine + DUTP → CMP + DUDP + H+  (cytosol)
   Genes: k141_36_32

20. DUTP uridine 5'-phosphotransferase
   DUTP + Uridine → DUDP + UMP + H+  (cytosol)
   Genes: k141_36_32

21. Glutamyl-tRNA synthetase
   ATP + L-Glutamate + TRNA (Glu) → AMP + L-Glutamyl-tRNA(Glu) + Diphosphate  (cytosol)
   Genes: k141_45_35

22. 5-Methylcytosine aminohydrolase, EC 3.5.4.1
   5-Methylcytosine + H2O + H+ → Ammonium + Thymine  (cytosol)
   Genes: k141_64_35

23. Nucleoside triphosphate pyrophosphorylase (ditp)
   DITP(4-) + H2O → DIMP C10H12N4O7P + Diphosphate + H+  (cytosol)
   Genes: k141_31_37

24. Nucleoside triphosphate pyrophosphorylase (xtp)
   H2O + XTP → Diphosphate + Xanthosine 5'-phosphate + H+  (cytosol)
   Genes: k141_31_37

25. Nucleoside triphosphate pyrophosphorylase (dgtp)
   DGTP + H2O → DGMP + Diphosphate + H+  (cytosol)
   Genes: k141_31_37

26. Nucleoside triphosphate pyrophosphorylase (gtp)
   GTP + H2O → GMP + Diphosphate + H+  (cytosol)
   Genes: k141_31_37

27. Nucleoside triphosphate pyrophosphorylase (utp)
   H2O + UTP → Diphosphate + UMP + H+  (cytosol)
   Genes: k141_31_37

28. Nucleoside triphosphate pyrophosphorylase (itp)
   H2O + ITP → IMP + Diphosphate + H+  (cytosol)
   Genes: k141_31_37

29. Purine-nucleoside phosphorylase (Adenosine)
   Adenosine + Phosphate ⇌ Adenine + Alpha-D-Ribose 1-phosphate  (cytosol)
   Genes: k141_57_230

30. Purine-nucleoside phosphorylase (Deoxyadenosine)
   Deoxyadenosine + Phosphate ⇌ 2-Deoxy-D-ribose 1-phosphate + Adenine  (cytosol)
   Genes: k141_57_230

31. Deoxyuridine phosphorylase
   Deoxyuridine + Phosphate ⇌ 2-Deoxy-D-ribose 1-phosphate + Uracil  (cytosol)
   Genes: k141_57_230

32. Purine-nucleoside phosphorylase (Deoxyguanosine)
   Deoxyguanosine + Phosphate ⇌ 2-Deoxy-D-ribose 1-phosphate + Guanine  (cytosol)
   Genes: k141_57_230

33. Purine-nucleoside phosphorylase (Deoxyinosine)
   Deoxyinosine + Phosphate ⇌ 2-Deoxy-D-ribose 1-phosphate + Hypoxanthine  (cytosol)
   Genes: k141_57_230

34. Purine-nucleoside phosphorylase (Inosine)
   Inosine + Phosphate ⇌ Hypoxanthine + Alpha-D-Ribose 1-phosphate  (cytosol)
   Genes: k141_57_230

35. Purine-nucleoside phosphorylase (Xanthosine)
   Phosphate + Xanthosine ⇌ Alpha-D-Ribose 1-phosphate + Xanthine  (cytosol)
   Genes: k141_57_230

36. Purine-nucleoside phosphorylase (Guanosine)
   Guanosine + Phosphate → Guanine + Alpha-D-Ribose 1-phosphate  (cytosol)
   Genes: k141_57_230

37. Thymidine kinase (ATP:thymidine)
   ATP + Thymidine → ADP + DTMP + H+  (cytosol)
   Genes: k141_44_97

38. UTP cytidine 5'-phosphotransferase
   Cytidine + UTP → CMP + UDP + H+  (cytosol)
   Genes: k141_36_32

39. DCTP uridine 5'-phosphotransferase
   DCTP + Uridine → DCDP + UMP + H+  (cytosol)
   Genes: k141_36_32

40. UTP uridine 5'-phosphotransferase
   Uridine + UTP → UDP + UMP + H+  (cytosol)
   Genes: k141_36_32

41. Uridine kinase (ATP:Uridine)
   ATP + Uridine → ADP + UMP + H+  (cytosol)
   Genes: k141_36_32

42. Uridine kinase (GTP:Uridine)
   GTP + Uridine → GDP + UMP + H+  (cytosol)
   Genes: k141_36_32

43. Uridine kinase (ITP:Uridine)
   ITP + Uridine → IDP + UMP + H+  (cytosol)
   Genes: k141_36_32

44. ITP cytidine 5'-phosphotransferase
   Cytidine + ITP → CMP + IDP + H+  (cytosol)
   Genes: k141_44_43

45. Deoxyuridine kinase (ATP:Deoxyuridine)
   ATP + Deoxyuridine → ADP + DUMP + H+  (cytosol)
   Genes: k141_44_97

46. 5'-nucleotidase (dUMP)
   DUMP + H2O → Deoxyuridine + Phosphate  (cytosol)
   Genes: k141_30_2 or k141_44_97

Genes: k141_30_9, k141_13_13, k141_13_14, k141_2_3, k141_36_32, k141_75_58, k141_11_67, k141_11_38, k141_2_150, k141_2_8, k141_2_9, k141_44_97, k141_57_230, k141_45_35, k141_64_35, k141_30_2, k141_31_37, k141_44_43

Subsystem: Nucleotide Metabolism